Path2Models BMID000000142693: Glycerolipid metabolism
Organism: Staphylococcus aureus subsp. aureus LGA251
9 reactions and 10 genes.
The model assigns no subsystems; reactions are grouped by the KEGG pathway of their KEGG reaction, so a group may be only a fragment of its pathway. Arrows are two-way because the pipeline did not curate directions.

reaction | equation | compartment | EC | gene rule | PMID
ATP:(R)-glycerate 3-phosphotransferase | H(+) + 3-phospho-D-glycerate + ADP ⇌ D-glycerate + ATP | intracellular | 2.7.1.31 | SARLGA251_06750 or SARLGA251_22130 | -
UDPglucose:1,2-diacylglycerol 3-D-glucosyltransferase | H(+) + UDP + 3-D-Glucosyl-1,2-diacylglycerol ⇌ UDP-D-glucose(2-) + 1,2-diacyl-sn-glycerol | intracellular | 2.4.1.157 | SARLGA251_09320 | -
ATP:1,2-diacylglycerol 3-phosphotransferase | H(+) + a 1,2-diacylglycerol-3-phosphate + ADP ⇌ ATP + 1,2-diacyl-sn-glycerol | intracellular | 2.7.1.107 | SARLGA251_14750 | -
1,2-diacyl-sn-glycerol 3-phosphate phosphohydrolase | 1,2-diacyl-sn-glycerol + phosphate ⇌ a 1,2-diacylglycerol-3-phosphate + H2O | intracellular | 3.1.3.4, 3.1.3.81 | SARLGA251_14750 | -
acyl-CoA:1-acyl-sn-glycerol-3-phosphate 2-O-acyltransferase | a 1,2-diacylglycerol-3-phosphate + CoA ⇌ 1-acyl-sn-glycerol 3-phosphate + acyl-CoA | intracellular | 2.3.1.51 | SARLGA251_16170 | -
acyl-CoA:sn-glycerol-3-phosphate 1-O-acyltransferase | CoA + 1-acyl-sn-glycerol 3-phosphate ⇌ acyl-CoA + sn-glycerol 3-phosphate(2-) | intracellular | 2.3.1.15 | SARLGA251_11400 or SARLGA251_12630 | -
ATP:glycerol 3-phosphotransferase | H(+) + sn-glycerol 3-phosphate(2-) + ADP ⇌ ATP + alditol | intracellular | 2.7.1.30 | SARLGA251_12100 | -
sn-glycerol-3-phosphate phosphohydrolase | H2O + sn-glycerol 3-phosphate(2-) ⇌ alditol + phosphate | intracellular | 3.1.3.21 | SARLGA251_12100 | -
ATP:glycerone phosphotransferase | H(+) + ADP + glycerone phosphate ⇌ ATP + glycerone | intracellular | 2.7.1.29 | SARLGA251_05830 or SARLGA251_05840 | -